One subsystem of SRR9222138.asm1 (Gibbons-Lab/2021_microbiome_course_data), a genome-scale metabolic model of an organism or community that the file does not name: 3 reactions and 3 genes.
The model file names no subsystems; reactions are grouped by the subsystem or pathway that their identifiers have in BiGG, VMH, KEGG or MetaCyc, so a group may be only a fragment of its pathway.

1. Aminoacetaldehyde oxidation
   Aminoacetaldehyde + H2O + Nicotinamide adenine dinucleotide <=> Glycine + 2 H+ + Nicotinamide adenine dinucleotide - reduced  (cytosol)
   Genes: k141_82_325

2. Adenosine 5'-phosphosulfate reductase;, EC 1.8.4.10
   Adenosine 5'-phosphosulfate + Reduced thioredoxin => AMP + 2 H+ + Sulfite + Oxidized thioredoxin  (cytosol)
   Genes: k141_61_36

3. Sulfite reductase (menaquinol) periplasmic
   2 H+ [periplasm] + 3 Menaquinol 8 [cytosol] + Sulfite [periplasm] => 3 H2O [periplasm] + Hydrogen sulfide [periplasm] + 3 Menaquinone 8 [cytosol]
   Genes: k141_47_12

Subsystem: Sulfur metabolism